Transport, Mitochondrial in Saccharomyces cerevisiae S288C
Subsystem of Results_151015_negative_control_0.25_iMM904_NADcorrected_1127_FTHFLm_YPD_g_m_n_c (tlawrence3/Tasmanian-Devil), a genome-scale metabolic model of Saccharomyces cerevisiae S288C. It holds 54 reactions and 7 genes.
The model file names no subsystems; reactions are grouped by the subsystem or pathway that their identifiers have in BiGG, VMH, KEGG or MetaCyc, so a group may be only a fragment of its pathway.

reaction | equation | compartment | EC | gene rule | PMID
R_2DDA7Ptm: 2 Dehydro 3 deoxy D arabino heptonate7 phohsphate mitochondrial transport via diffusion | 2 Dehydro 3 deoxy D arabino heptonate 7 phosphate [cytosol] ⇌ 2 Dehydro 3 deoxy D arabino heptonate 7 phosphate [mitochondrion] | several | - | - | -
R_2MBALDtm: 2 Methylbutanal transport  mitochondrial | 2_methylbutyraldehyde [cytosol] ⇌ 2_methylbutyraldehyde [mitochondrion] | several | - | - | -
R_2MBTOHtm: 2 methyl 1 butanol transport  mitochondrial | 2 methyl 1 butanol [cytosol] ⇌ 2 methyl 1 butanol [mitochondrion] | several | - | - | -
R_2MPPALtm: 2 methylpropanal transport  mitochondrial | 2_methylpropanal [cytosol] ⇌ 2_methylpropanal [mitochondrion] | several | - | - | -
R_2OBUTtm: 2obut transporter  mitochondrial | 2_Oxobutanoate [cytosol] ⇌ 2_Oxobutanoate [mitochondrion] | several | - | - | -
R_2OXOADPtim: 2 oxoadipate transport out of mitochondria via diffusion | 2_Oxoadipate [mitochondrion] → 2_Oxoadipate [cytosol] | several | - | - | -
R_2PHETOHtm: 2 phenylethanol reversible transport  mitochondrial | 2_phenylethanol [mitochondrion] ⇌ 2_phenylethanol [cytosol] | several | - | - | -
R_34HPPt2m: 3  4 hydroxyphenyl pyruvate mitochondrial transport via proton symport | 3 4 Hydroxyphenyl pyruvate [cytosol] ⇌ 3 4 Hydroxyphenyl pyruvate [mitochondrion] | several | - | - | -
R_3C3HMPtm: 2 Isopropylmalate transport  diffusion  mitochondrial | 3 Carboxy 3 hydroxy 4 methylpentanoate [cytosol] ⇌ 3 Carboxy 3 hydroxy 4 methylpentanoate [mitochondrion] | several | - | - | -
R_3DH5HPBtm: 3 Hexaprenyl 4 5 dihydroxybenzoate transport  mitochondrial | 3 Hexaprenyl 4 5 dihydroxybenzoate [cytosol] ⇌ 3 Hexaprenyl 4 5 dihydroxybenzoate [mitochondrion] | several | - | - | -
R_3MOBtm: 3 methyl 2 oxobutanoate transport  diffusion  mitochondrial | 3 Methyl 2 oxobutanoate [cytosol] ⇌ 3 Methyl 2 oxobutanoate [mitochondrion] | several | - | - | -
R_3MOPtm: 3 Methyl 2 oxopentanoate transport  diffusion  mitochondrial | S 3 Methyl 2 oxopentanoate [cytosol] ⇌ S 3 Methyl 2 oxopentanoate [mitochondrion] | several | - | - | -
R_3OPHB_5tm: 3 Octaprenyl 4 hydroxybenzoate mitochondrial transport | 3 Hexaprenyl 4 hydroxybenzoate [cytosol] ⇌ 3 Hexaprenyl 4 hydroxybenzoate [mitochondrion] | several | - | - | -
R_4ABZtm: 4 Aminobenzoate mitochondrial transport via diffusion | 4_Aminobenzoate [cytosol] ⇌ 4_Aminobenzoate [mitochondrion] | several | - | - | -
R_4HBZtm: 4 Hydroxybenzoate mitochondrial transport | 4_Hydroxybenzoate [cytosol] ⇌ 4_Hydroxybenzoate [mitochondrion] | several | - | - | -
R_ACALDtm: Acetaldehyde mitochondrial diffusion | Acetaldehyde [mitochondrion] ⇌ Acetaldehyde [cytosol] | several | - | - | -
R_ACtm: Acetate transport  mitochondrial | Acetate [cytosol] ⇌ Acetate [mitochondrion] | several | - | - | -
R_AHCYStm: S adenosyl L homocysteine reversible transport  mitochondrial | S Adenosyl L homocysteine [cytosol] ⇌ S Adenosyl L homocysteine [mitochondrion] | several | - | - | -
R_ALAtmi: Alanine transport from mitochondia to cytoplasm | L_Alanine [mitochondrion] → L_Alanine [cytosol] | several | - | - | -
R_AMETtm: S Adenosyl L methionine reversible transport  mitochondrial | S Adenosyl L methionine [cytosol] ⇌ S Adenosyl L methionine [mitochondrion] | several | - | PET8 [YNL003C] | -
R_CITtam: Citrate transport  mitochondrial | Citrate [cytosol] + L_Malate [mitochondrion] ⇌ Citrate [mitochondrion] + L_Malate [cytosol] | several | - | CTP1 [YBR291C] | -
R_CITtbm: Citrate transport  mitochondrial | Citrate [cytosol] + Phosphoenolpyruvate [mitochondrion] ⇌ Citrate [mitochondrion] + Phosphoenolpyruvate [cytosol] | several | - | CTP1 [YBR291C] | -
R_CITtcm: Citrate transport  mitochondrial | Citrate [cytosol] + Isocitrate [mitochondrion] ⇌ Citrate [mitochondrion] + Isocitrate [cytosol] | several | - | CTP1 [YBR291C] | -
R_CO2tm: CO2 transport  diffusion   mitochondrial | CO2 [cytosol] ⇌ CO2 [mitochondrion] | several | - | - | -
R_DHAPtm: Dihydroxyacetone phosphate transport  mitochondrial | Dihydroxyacetone_phosphate [mitochondrion] → Dihydroxyacetone_phosphate [cytosol] | several | - | - | -
R_DHNPTtm: Dhnpt mitochondrial transport | Dihydroneopterin [cytosol] ⇌ Dihydroneopterin [mitochondrion] | several | 5.1.99. | - | -
R_DHPTtm: Dihydropteroate mitochondrial transport via diffusion | Dihydropteroate [cytosol] ⇌ Dihydropteroate [mitochondrion] | several | - | - | -
R_D_LACtm: D lactate transport  mitochondrial | D_Lactate [cytosol] ⇌ D_Lactate [mitochondrion] | several | - | - | -
R_D_LACt2m: D lactatepyruvate antiport  mitochondrial | D_Lactate [cytosol] + Pyruvate [mitochondrion] ⇌ D_Lactate [mitochondrion] + Pyruvate [cytosol] | several | - | - | -
R_PYRt2m: Pyruvate mitochondrial transport via proton symport | Pyruvate [cytosol] ⇌ Pyruvate [mitochondrion] | several | - | - | -
R_E4Ptm: D erythrose 4 phosphate mtiochondrial transport via diffusion | D Erythrose 4 phosphate [cytosol] ⇌ D Erythrose 4 phosphate [mitochondrion] | several | - | - | -
R_ETOHtm: Ethanol transport to mitochondria  diffusion | Ethanol [cytosol] ⇌ Ethanol [mitochondrion] | several | - | - | -
R_FORtm: Formate mitochondrial transport | Formate [mitochondrion] → Formate [cytosol] | several | - | - | -
R_FRDcm: Fumarate reductase  cytosolicmitochondrial | Fumarate → Succinate | cytosol | 1.3.5.1, 1.3.99.1 | FRD1 [YEL047C] | -
R_SUCCtm: Succinate transport  mitochondrial | Succinate [cytosol] → Succinate [mitochondrion] | several | - | DIC1 [YLR348C] | -
R_GCALDtm: Glycoaldehyde mitochondrial transport | Glycolaldehyde [cytosol] ⇌ Glycolaldehyde [mitochondrion] | several | - | - | -
R_GLUt5m: L glutamate transport into mitochondria via hydroxide ion antiport | L_Glutamate [cytosol] → L_Glutamate [mitochondrion] | several | - | - | -
R_GLUt7m: Glutamate transport  uniporter   mitochondrial | L_Glutamate [cytosol] → L_Glutamate [mitochondrion] | several | - | AGC1 [YPR021C] | -
R_GLYC3Ptm: Glycerol 3 phosphate shuttle | Glycerol 3 phosphate [cytosol] → Glycerol 3 phosphate [mitochondrion] | several | - | - | -
R_GLYt2m: Glycine mitochondrial transport via proton symport | Glycine [cytosol] ⇌ Glycine [mitochondrion] | several | - | - | -
R_GTPt2m: GTPGDP translocase  mitochondrial  electroneutral | GDP → GTP | mitochondrion | - | GGC1 [YDL198C] | -
R_IBUTOHtm: Isobutyl alcohol transport  mitochondrial | isobutyl_alcohol [cytosol] ⇌ isobutyl_alcohol [mitochondrion] | several | - | - | -
R_ILEtmi: Isoleucine transport from mitochondria to cytosol | L_Isoleucine [mitochondrion] → L_Isoleucine [cytosol] | several | - | - | -
R_IPDPtm: Isopentenyl diphosphate transport  mitochondrial | Isopentenyl_diphosphate [cytosol] ⇌ Isopentenyl_diphosphate [mitochondrion] | several | - | - | -
R_ORNt3m: Ornithine mitochondrial transport via proton antiport | Ornithine [mitochondrion] ⇌ Ornithine [cytosol] | several | - | ORT1 [YOR130C] | -
R_PACALDtm: Phenylacetaldehyde transport  mitochondrial | Phenylacetaldehyde [cytosol] ⇌ Phenylacetaldehyde [mitochondrion] | several | - | - | -
R_PENDPtm: All trans Pentaprenyl diphosphate transport  mitochondrial | all trans Pentaprenyl diphosphate [cytosol] ⇌ all trans Pentaprenyl diphosphate [mitochondrion] | several | - | - | -
R_PROtm: L proline transport  mitochondrial | L_Proline [cytosol] ⇌ L_Proline [mitochondrion] | several | - | - | -
R_SERt2m: Serine mitochondrial transport via proton symport | L_Serine [cytosol] ⇌ L_Serine [mitochondrion] | several | - | - | -
R_THRt2m: Threonine mitochondrial transport via proton symport | L_Threonine [cytosol] ⇌ L_Threonine [mitochondrion] | several | - | - | -
R_TYRt2m: Tyrosine mitochondrial transport via proton symport | L_Tyrosine [cytosol] ⇌ L_Tyrosine [mitochondrion] | several | - | - | -
R_VALt2m: Valine reversible mitochondrial transport via proton symport | L_Valine [cytosol] ⇌ L_Valine [mitochondrion] | several | - | - | -
R_ASPGLU2m: Aspartate glutamate transporter | L_Aspartate [mitochondrion] + L_Glutamate [cytosol] → L_Aspartate [cytosol] + L_Glutamate [mitochondrion] | several | - | AGC1 [YPR021C] | -
R_ASPt2m: Aspartate mitochondrial transport via proton symport | L_Aspartate [cytosol] ⇌ L_Aspartate [mitochondrion] | several | - | - | -

Genes: PET8, AGC1, CTP1, FRD1, GGC1, ORT1, DIC1